NAD metabolism in Staphylococcus saprophyticus subsp saprophyticus ATCC 15305
Subsystem of AGORA2 Staphylococcus saprophyticus subsp saprophyticus ATCC 15305, a genome-scale metabolic model of Staphylococcus saprophyticus subsp saprophyticus ATCC 15305, version 2.01. It holds 12 reactions and 9 genes.

1. NAD Kinase, EC 2.7.1.23
   ATP + Nicotinamide adenine dinucleotide -> ADP + proton + Nicotinamide adenine dinucleotide phosphate  (cytosol)
   Genes: g.966.peg.304

2. NAD kinase (dTTP), EC 2.7.1.23
   dTTP + Nicotinamide adenine dinucleotide -> dTDP + proton + Nicotinamide adenine dinucleotide phosphate  (cytosol)
   Genes: g.966.peg.304

3. nicotinamide-nucleotide adenylyltransferase, EC 2.7.7.1, 2.7.7.18
   ATP + proton + NMN -> Nicotinamide adenine dinucleotide + Diphosphate  (cytosol)
   Genes: g.966.peg.477

4. NMN phosphatase, EC 3.1.3.2
   ADP + proton + NMN -> ATP + N-Ribosylnicotinamide  (cytosol)
   Genes: g.966.peg.789

5. Purine-Nucleoside Phosphorylase, EC 2.4.2.-, 2.4.2.1
   hydrogenphosphate + N-Ribosylnicotinamide <-> proton + Nicotinamide + alpha-D-Ribose 1-phosphate  (cytosol)
   Genes: g.966.peg.2070

6. nicotinamidase, EC 3.5.1.19
   Water + Nicotinamide -> Nicotinate + Ammonium  (cytosol)
   Genes: g.966.peg.2112

7. NAPRTase, EC 2.4.2.11
   proton + Nicotinate + 5-Phospho-alpha-D-ribose 1-diphosphate -> Nicotinate D-ribonucleotide + Diphosphate  (cytosol)
   Genes: g.966.peg.2312

8. Nicotinate-Nucleotide Adenylyltransferase, EC 2.7.7.1, 2.7.7.18
   ATP + proton + Nicotinate D-ribonucleotide -> Deamino-NAD+ + Diphosphate  (cytosol)
   Genes: 342451.11.1162.peg

9. NAD synthase (nh3), EC 6.3.1.5, 6.3.5.1
   ATP + Deamino-NAD+ + Ammonium -> AMP + proton + Nicotinamide adenine dinucleotide + Diphosphate  (cytosol)
   Genes: 342451.11.878.peg

10. Nicotinate-nucleotide dimethylbenzimidazole phosphoribosyltransferase, EC 2.4.2.21
   5,6-Dimethylbenzimidazole + Nicotinate D-ribonucleotide -> N1-(5-Phospho-alpha-D-ribosyl)-5,6-dimethylbenzimidazole + proton + Nicotinate  (cytosol)

11. nucleotide phosphatase, EC 2.4.2.1
   proton + Nicotinate + alpha-D-Ribose 1-phosphate <-> Nicotinate D-ribonucleoside + hydrogenphosphate  (cytosol)
   Genes: g.966.peg.2070

12. quinolinate synthase, EC 4.1.99.-
   Dihydroxyacetone phosphate + Iminoaspartate -> 2 Water + hydrogenphosphate + quinolinate(2-)  (cytosol)
   Genes: 342451.11.896.peg

Genes: g.966.peg.304, 342451.11.878.peg, g.966.peg.2312, g.966.peg.477, g.966.peg.789, g.966.peg.2112, 342451.11.1162.peg, g.966.peg.2070, 342451.11.896.peg